G3M19 (sirno/niche_expansion_data): Transport, Outer Membrane
Organism: an organism or community that the file does not name
32 reactions and 9 genes.
The model file names no subsystems; reactions are grouped by the subsystem or pathway that their identifiers have in BiGG, VMH, KEGG or MetaCyc, so a group may be only a fragment of its pathway.

- 2-Dehydro-D-gluconate [extracellular space] ⇌ 2-Dehydro-D-gluconate [periplasm]. Ketogluconate transport via diffusion  extracellular to periplasm, no gene assigned.
- 3-Methylbutanoic acid [extracellular space] ⇌ 3-Methylbutanoic acid [periplasm]. 3-methylbutanoic acid transport via diffusion (extracellular to periplasm), encoded by SEED_fig_6666666_304746_peg_3124.
- 4-Hydroxybenzoate [extracellular space] ⇌ 4-Hydroxybenzoate [periplasm]. 4-Hydroxybenzoate transport (extracellular), encoded by SEED_fig_6666666_304746_peg_3124.
- Arsenate [extracellular space] ⇌ Arsenate [periplasm]. Arsenate transporter (extracellular to periplasm), encoded by SEED_fig_6666666_304746_peg_3124.
- Choline sulfate [extracellular space] ⇌ Choline sulfate [periplasm]. CHOLS LPAREN ex RPAREN, no gene assigned.
- Chloramphenicol [periplasm] + H+ [periplasm] → H+ [cytosol] + Chloramphenicol [extracellular space]. Chloramphenicol transport via TolC system, encoded by SEED_fig_6666666_304746_peg_1018 or SEED_fig_6666666_304746_peg_1019 or (SEED_fig_6666666_304746_peg_1018 and SEED_fig_6666666_304746_peg_1019).
- Chromate [extracellular space] ⇌ Chromate [periplasm]. Cromate transport via diffusion (extracellular to periplasm), encoded by SEED_fig_6666666_304746_peg_3124.
- Dodecanoate (n-C12:0) [extracellular space] → Dodecanoate (n-C12:0) [periplasm]. Fatty acid (dodecanoate) transport via facilitated irreversible diffusion (extracellular to periplasm), encoded by SEED_fig_6666666_304746_peg_2619.
- Doxorubicin [periplasm] + H+ [periplasm] → H+ [cytosol] + Doxorubicin [extracellular space]. Doxorubicin transport via TolC system, encoded by SEED_fig_6666666_304746_peg_1018 or SEED_fig_6666666_304746_peg_1019 or (SEED_fig_6666666_304746_peg_1018 and SEED_fig_6666666_304746_peg_1019).
- Fe(III)dicitrate [extracellular space] + H+ [periplasm] → H+ [cytosol] + Fe(III)dicitrate [periplasm]. Ferric-dicitrate transport via ton system (extracellular), encoded by SEED_fig_6666666_304746_peg_1190 or (SEED_fig_6666666_304746_peg_1189 and SEED_fig_6666666_304746_peg_1190) or (SEED_fig_6666666_304746_peg_1190 and SEED_fig_6666666_304746_peg_2978).
- Fe-enterobactin [extracellular space] + H+ [periplasm] → H+ [cytosol] + Fe-enterobactin [periplasm]. Fe-enterobactin transport via ton system (extracellular), encoded by SEED_fig_6666666_304746_peg_1190 or (SEED_fig_6666666_304746_peg_1189 and SEED_fig_6666666_304746_peg_1190).
- Fusidic acid [periplasm] + H+ [periplasm] → H+ [cytosol] + Fusidic acid [extracellular space]. Fusidic acid transport via TolC system, encoded by SEED_fig_6666666_304746_peg_1018 or SEED_fig_6666666_304746_peg_1019 or (SEED_fig_6666666_304746_peg_1018 and SEED_fig_6666666_304746_peg_1019).
- Guanine [extracellular space] ⇌ Guanine [periplasm]. Guanine transport via diffusion (extracellular to periplasm), encoded by SEED_fig_6666666_304746_peg_3124.
- Hexadecanoate (n-C16:0) [extracellular space] → Hexadecanoate (n-C16:0) [periplasm]. Hexadecanoate transport via facilitated irreversible diffusion (extracellular to periplasm), encoded by SEED_fig_6666666_304746_peg_2619.
- Hexadecenoate (n-C16:1) [extracellular space] → Hexadecenoate (n-C16:1) [periplasm]. Hexadecenoate transport via facilitated irreversible diffusion (extracellular to periplasm), encoded by SEED_fig_6666666_304746_peg_2619.
- 4-Hydroxyphenylacetate [extracellular space] ⇌ 4-Hydroxyphenylacetate [periplasm]. 4-hydroxyphenylacetate transport via diffusion (extracellular to periplasm), encoded by SEED_fig_6666666_304746_peg_1375.
- L-Cysteate [extracellular space] ⇌ L-Cysteate [periplasm]. L-cysteate transport via ABC system  (extracellular to periplasm), encoded by SEED_fig_6666666_304746_peg_3124.
- Maltohexaose [extracellular space] → Maltohexaose [periplasm]. Maltohexaose transport via diffusion (extracellular to periplasm) irreversible, no gene assigned.
- H+ [periplasm] + Minocycline [periplasm] → H+ [cytosol] + Minocycline [extracellular space]. Minocycline transport via TolC system, encoded by SEED_fig_6666666_304746_peg_1018 or SEED_fig_6666666_304746_peg_1019 or (SEED_fig_6666666_304746_peg_1018 and SEED_fig_6666666_304746_peg_1019).
- Octadecanoate (n-C18:0) [extracellular space] → Octadecanoate (n-C18:0) [periplasm]. Octadecanoate transport via facilitated irreversible diffusion (extracellular to periplasm), encoded by SEED_fig_6666666_304746_peg_2619.
- Octadecenoate (n-C18:1) [extracellular space] → Octadecenoate (n-C18:1) [periplasm]. Octadecenoate (n-C18:1) transport via facilitated irreversible diffusion (extracellular to periplasm), encoded by SEED_fig_6666666_304746_peg_2619.
- Oxalate [extracellular space] ⇌ Oxalate [periplasm]. Oxalate:Formate antiporter (extracellular to periplasm), encoded by SEED_fig_6666666_304746_peg_3124.
- Protoheme [periplasm] → Protoheme [extracellular space]. Protoheme transport irreversible out via diffusion (periplasm to extracellular), no gene assigned.
- H+ [periplasm] + Salmochelin-S4-Fe-III [extracellular space] → H+ [cytosol] + Salmochelin-S4-Fe-III [periplasm]. Salmochelin S4 Fe III transport via ton system extracellular, encoded by SEED_fig_6666666_304746_peg_1190 or SEED_fig_6666666_304746_peg_472 or (SEED_fig_6666666_304746_peg_1189 and SEED_fig_6666666_304746_peg_1190).
- Toluene [extracellular space] ⇌ Toluene [periplasm]. Toluene  outer membrane porin transport, encoded by SEED_fig_6666666_304746_peg_3124.
- Tetradecanoate (n-C14:0) [extracellular space] → Tetradecanoate (n-C14:0) [periplasm]. Tetradecanoate transport via facilitated irreversible diffusion (extracellular to periplasm), encoded by SEED_fig_6666666_304746_peg_2619.
- Tetradecenoate (n-C14:1) [extracellular space] → Tetradecenoate (n-C14:1) [periplasm]. Tetradecenoate transport via facilitated irreversible diffusion (extracellular to periplasm), encoded by SEED_fig_6666666_304746_peg_2619.
- H+ [periplasm] + Tetracycline [periplasm] → H+ [cytosol] + Tetracycline [extracellular space]. Tetracycline transport via TolC system, encoded by SEED_fig_6666666_304746_peg_1018 or SEED_fig_6666666_304746_peg_1019 or (SEED_fig_6666666_304746_peg_1018 and SEED_fig_6666666_304746_peg_1019).
- Novobiocin [extracellular space] ⇌ Novobiocin [periplasm]. Novobiocin transport via diffusion (extracellular to periplasm), spontaneous (no gene).
- H+ [periplasm] + Novobiocin [periplasm] → H+ [cytosol] + Novobiocin [extracellular space]. Novobiocin transport via TolC system, encoded by SEED_fig_6666666_304746_peg_1018 or SEED_fig_6666666_304746_peg_1019 or (SEED_fig_6666666_304746_peg_1018 and SEED_fig_6666666_304746_peg_1019).
- Rifampin [extracellular space] ⇌ Rifampin [periplasm]. Rifampin transport via diffusion (extracellular to periplasm), spontaneous (no gene).
- H+ [periplasm] + Rifampin [periplasm] → H+ [cytosol] + Rifampin [extracellular space]. Rifampin transport via TolC system, encoded by SEED_fig_6666666_304746_peg_1018 or SEED_fig_6666666_304746_peg_1019 or (SEED_fig_6666666_304746_peg_1018 and SEED_fig_6666666_304746_peg_1019).

Genes: SEED_fig_6666666_304746_peg_3124, SEED_fig_6666666_304746_peg_1018, SEED_fig_6666666_304746_peg_1019, SEED_fig_6666666_304746_peg_2619, SEED_fig_6666666_304746_peg_1190, SEED_fig_6666666_304746_peg_1189, SEED_fig_6666666_304746_peg_2978, SEED_fig_6666666_304746_peg_1375, SEED_fig_6666666_304746_peg_472